# Biosynthesis of cofactors - Nosocomiicoccus massiliensis
KEGG pathway nmy01240
Organism: Nosocomiicoccus massiliensis (Prokaryotes > Bacteria > Bacilli > Nosocomiicoccus)
Projected from a reference pathway through KEGG orthologs, so not all of it need apply to this organism.
Class: Pathway map

Menaquinone biosynthesis, chorismate (+ polyprenyl-PP) => menaquinol (module M00116, complete in this genome):
Step 1: Chorismate <=> Isochorismate (R01717, EC 5.4.4.2). Catalysed by menaquinone-specific isochorismate synthase: CJ229_003125.
Step 2: Isochorismate => 2-Succinyl-5-enolpyruvyl-6-hydroxy-3-cyclohexene-1-carboxylate. Isochorismate + 2-Oxoglutarate <=> 2-Succinyl-5-enolpyruvyl-6-hydroxy-3-cyclohexene-1-carboxylate + CO2 (R08165, EC 2.2.1.9). Catalysed by 2-succinyl-5-enolpyruvyl-6-hydroxy-3-cyclohexene-1-carboxylate synthase: menD (CJ229_003120).
Step 3: 2-Succinyl-5-enolpyruvyl-6-hydroxy-3-cyclohexene-1-carboxylate => (1R,6R)-6-Hydroxy-2-succinylcyclohexa-2,4-diene-1-carboxylate. 2-Succinyl-5-enolpyruvyl-6-hydroxy-3-cyclohexene-1-carboxylate <=> (1R,6R)-6-Hydroxy-2-succinylcyclohexa-2,4-diene-1-carboxylate + Pyruvate (R08166, EC 4.2.99.20). Catalysed by 2-succinyl-6-hydroxy-2,4-cyclohexadiene-1-carboxylate synthase: menH (CJ229_003115).
Step 4: (1R,6R)-6-Hydroxy-2-succinylcyclohexa-2,4-diene-1-carboxylate => 2-Succinylbenzoate. 2-Succinylbenzoate + H2O <=> (1R,6R)-6-Hydroxy-2-succinylcyclohexa-2,4-diene-1-carboxylate (R04031, EC 4.2.1.113). Catalysed by o-succinylbenzoate synthase: menC (CJ229_004895).
Step 5: 2-Succinylbenzoate => 2-Succinylbenzoyl-CoA. ATP + 2-Succinylbenzoate + CoA <=> AMP + Diphosphate + 2-Succinylbenzoyl-CoA (R04030, EC 6.2.1.26). Catalysed by o-succinylbenzoate---CoA ligase: menE (CJ229_003045).
Step 6: 2-Succinylbenzoyl-CoA => 1,4-Dihydroxy-2-naphthoyl-CoA. 2-Succinylbenzoyl-CoA <=> 1,4-Dihydroxy-2-naphthoyl-CoA + H2O (R07263, EC 4.1.3.36). Catalysed by naphthoate synthase: menB (CJ229_003110).
Step 7: 1,4-Dihydroxy-2-naphthoyl-CoA => 1,4-Dihydroxy-2-naphthoate. 1,4-Dihydroxy-2-naphthoyl-CoA + H2O <=> 1,4-Dihydroxy-2-naphthoate + CoA (R07262, EC 3.1.2.28). Catalysed by 1,4-dihydroxy-2-naphthoyl-CoA hydrolase: CJ229_008275.
Step 8: 1,4-Dihydroxy-2-naphthoate + all-trans-Polyprenyl diphosphate => Demethylmenaquinol. all-trans-Polyprenyl diphosphate + 1,4-Dihydroxy-2-naphthoate <=> Demethylmenaquinol + Diphosphate + CO2 (R10757, EC 2.5.1.74). Catalysed by 1,4-dihydroxy-2-naphthoate polyprenyltransferase: CJ229_003130.
Step 9: Demethylmenaquinol => Menaquinol. Demethylmenaquinol + S-Adenosyl-L-methionine <=> Menaquinol + S-Adenosyl-L-homocysteine (R09736, EC 2.1.1.163). Catalysed by demethylmenaquinone methyltransferase / 2-methoxy-6-polyprenyl-1,4-benzoquinol methylase: CJ229_001955.

Heme biosynthesis, bacteria, glutamyl-tRNA => coproporphyrin III => heme (module M00926, complete in this genome):
Step 1: L-Glutamyl-tRNA(Glu) => (S)-4-Amino-5-oxopentanoate. L-Glutamyl-tRNA(Glu) + NADPH + H+ <=> (S)-4-Amino-5-oxopentanoate + tRNA(Glu) + NADP+ (R04109, EC 1.2.1.70). Catalysed by glutamyl-tRNA reductase: hemA (CJ229_002410).
Step 2: (S)-4-Amino-5-oxopentanoate => 5-Aminolevulinate. 5-Aminolevulinate <=> (S)-4-Amino-5-oxopentanoate (R02272, EC 5.4.3.8). Catalysed by glutamate-1-semialdehyde 2,1-aminomutase: hemL (CJ229_002390), CJ229_003750.
Step 3: 5-Aminolevulinate => Porphobilinogen. 2 5-Aminolevulinate <=> Porphobilinogen + 2 H2O (R00036, EC 4.2.1.24). Catalysed by porphobilinogen synthase: hemB (CJ229_002395).
Step 4: Porphobilinogen => Hydroxymethylbilane. 4 Porphobilinogen + H2O <=> Hydroxymethylbilane + 4 Ammonia (R00084, EC 2.5.1.61). Catalysed by hydroxymethylbilane synthase: hemC (CJ229_002405).
Step 5: Hydroxymethylbilane => Uroporphyrinogen III. Hydroxymethylbilane <=> Uroporphyrinogen III + H2O (R03165, EC 4.2.1.75). Catalysed by uroporphyrinogen-III synthase: CJ229_002400.
Step 6: Uroporphyrinogen III => Coproporphyrinogen III. Uroporphyrinogen III <=> Coproporphyrinogen III + 4 CO2 (R03197, EC 4.1.1.37). Catalysed by uroporphyrinogen decarboxylase: hemE (CJ229_003385).
Step 7: Coproporphyrinogen III => Coproporphyrin III. Coproporphyrinogen III + 3 Oxygen <=> Coproporphyrin III + 3 Hydrogen peroxide (R04178, EC 1.3.3.15). Catalysed by protoporphyrinogen/coproporphyrinogen III oxidase: hemG (CJ229_003375).
Step 8: Coproporphyrin III => Fe-coproporphyrin III. Fe-coproporphyrin III + 2 H+ <=> Coproporphyrin III + Fe2+ (R11329, EC 4.99.1.9). Catalysed by protoporphyrin/coproporphyrin ferrochelatase: hemH (CJ229_003380).
Step 9: Fe-coproporphyrin III => Heme. Fe-coproporphyrin III + 2 Hydrogen peroxide <=> Heme + 2 CO2 + 4 H2O (R11522, EC 1.3.98.5). Catalysed by hydrogen peroxide-dependent heme synthase: hemQ (CJ229_005250).

Pyrimidine ribonucleotide biosynthesis, UMP => UDP/UTP,CDP/CTP (module M00052, complete in this genome):
Step 1: UMP <=> UDP. ATP + UMP <=> ADP + UDP (R00158, EC 2.7.4.22). Catalysed by uridylate kinase: pyrH (CJ229_000725).
Step 2: UDP <=> UTP. ATP + UDP <=> ADP + UTP (R00156, EC 2.7.4.6). Catalysed by nucleoside-diphosphate kinase: ndk (CJ229_001965).
Step 3: UTP => CTP. ATP + UTP + Ammonia <=> ADP + Orthophosphate + CTP (R00571, EC 6.3.4.2). Catalysed by CTP synthase: CJ229_004765. Alternatively: ATP + UTP + L-Glutamine + H2O <=> ADP + Orthophosphate + CTP + L-Glutamate (R00573, EC 6.3.4.2). Catalysed by CTP synthase: CJ229_004765.
Step 4: CTP <=> CDP. ATP + CDP <=> ADP + CTP (R00570, EC 2.7.4.6). Catalysed by nucleoside-diphosphate kinase: ndk.

Coenzyme A biosynthesis, pantothenate => CoA (module M00120, complete in this genome):
Step 1: Pantothenate => D-4'-Phosphopantothenate. ATP + Pantothenate <=> ADP + D-4'-Phosphopantothenate (R03018, EC 2.7.1.33). Catalysed by type II pantothenate kinase: coaW (CJ229_004780).
Step 2: D-4'-Phosphopantothenate => (R)-4'-Phosphopantothenoyl-L-cysteine. CTP + D-4'-Phosphopantothenate + L-Cysteine <=> CMP + Diphosphate + (R)-4'-Phosphopantothenoyl-L-cysteine (R04231, EC 6.3.2.5). Catalysed by phosphopantothenoylcysteine decarboxylase / phosphopantothenate---cysteine ligase: coaBC (CJ229_000345).
Step 3: (R)-4'-Phosphopantothenoyl-L-cysteine => Pantetheine 4'-phosphate. (R)-4'-Phosphopantothenoyl-L-cysteine <=> Pantetheine 4'-phosphate + CO2 (R03269, EC 4.1.1.36). Catalysed by phosphopantothenoylcysteine decarboxylase / phosphopantothenate---cysteine ligase: coaBC.
Step 4: Pantetheine 4'-phosphate => Dephospho-CoA. ATP + Pantetheine 4'-phosphate <=> Diphosphate + Dephospho-CoA (R03035, EC 2.7.7.3). Catalysed by pantetheine-phosphate adenylyltransferase: coaD (CJ229_000180).
Step 5: Dephospho-CoA => CoA. ATP + Dephospho-CoA <=> ADP + CoA (R00130, EC 2.7.1.24). Catalysed by dephospho-CoA kinase: coaE (CJ229_002590).

Molybdenum cofactor biosynthesis, GTP => molybdenum cofactor (module M00880, complete in this genome):
Step 1: GTP => (8S)-3',8-Cyclo-7,8-dihydroguanosine 5'-triphosphate. GTP + S-Adenosyl-L-methionine + Reduced acceptor <=> (8S)-3',8-Cyclo-7,8-dihydroguanosine 5'-triphosphate + 5'-Deoxyadenosine + L-Methionine + Acceptor (R09394, EC 4.1.99.22). Catalysed by GTP 3',8-cyclase: moaA (CJ229_007565).
Step 2: (8S)-3',8-Cyclo-7,8-dihydroguanosine 5'-triphosphate => Precursor Z. (8S)-3',8-Cyclo-7,8-dihydroguanosine 5'-triphosphate + H2O <=> Precursor Z + Diphosphate (R11372, EC 4.6.1.17). Catalysed by cyclic pyranopterin monophosphate synthase: moaC (CJ229_007535).
Step 3: Precursor Z => Molybdopterin. Precursor Z + 2 Thiocarboxy-[sulfur-carrier protein] <=> Molybdopterin + 2 Sulfur-carrier protein (R09395, EC 2.8.1.12). Catalysed by molybdopterin synthase catalytic subunit: CJ229_007550.
Step 4: Molybdopterin => Adenylated molybdopterin. ATP + Molybdopterin <=> Diphosphate + Adenylated molybdopterin (R09726, EC 2.7.7.75). Catalysed by molybdopterin adenylyltransferase: CJ229_007525.
Step 5: Adenylated molybdopterin => Molybdoenzyme molybdenum cofactor. Adenylated molybdopterin + Molybdate <=> Molybdoenzyme molybdenum cofactor + AMP + H2O (R09735, EC 2.10.1.1). Catalysed by molybdopterin molybdotransferase: CJ229_007540.

Adenine ribonucleotide biosynthesis, IMP => ADP,ATP (module M00049, complete in this genome):
Step 1: IMP => N6-(1,2-Dicarboxyethyl)-AMP. GTP + IMP + L-Aspartate <=> GDP + Orthophosphate + N6-(1,2-Dicarboxyethyl)-AMP (R01135, EC 6.3.4.4). Catalysed by adenylosuccinate synthase: CJ229_006315.
Step 2: N6-(1,2-Dicarboxyethyl)-AMP => AMP. N6-(1,2-Dicarboxyethyl)-AMP <=> Fumarate + AMP (R01083, EC 4.3.2.2). Catalysed by adenylosuccinate lyase: purB (CJ229_004125).
Step 3: AMP => ADP. ATP + AMP <=> 2 ADP (R00127, EC 2.7.4.3). Catalysed by adenylate kinase: CJ229_006735.
Step 4: ADP => ATP. ATP + NDP <=> ADP + Nucleoside triphosphate (R00331, EC 2.7.4.6). Catalysed by nucleoside-diphosphate kinase: ndk.

C1-unit interconversion, prokaryotes (module M00140, complete in this genome):
Step 1: Tetrahydrofolate => 5,10-Methylenetetrahydrofolate. 5,10-Methylenetetrahydrofolate + Glycine + H2O <=> Tetrahydrofolate + L-Serine (R00945, EC 2.1.2.1). Catalysed by glycine hydroxymethyltransferase: glyA (CJ229_004700).
Step 2: 5,10-Methylenetetrahydrofolate <=> 5,10-Methenyltetrahydrofolate. 5,10-Methylenetetrahydrofolate + NADP+ <=> 5,10-Methenyltetrahydrofolate + NADPH (R01220, EC 1.5.1.5). Catalysed by methylenetetrahydrofolate dehydrogenase (NADP+) / methenyltetrahydrofolate cyclohydrolase: CJ229_004185, folD (CJ229_008725).
Step 3: 5,10-Methenyltetrahydrofolate <=> 10-Formyltetrahydrofolate. 5,10-Methenyltetrahydrofolate + H2O <=> 10-Formyltetrahydrofolate + H+ (R01655, EC 3.5.4.9). Catalysed by methylenetetrahydrofolate dehydrogenase (NADP+) / methenyltetrahydrofolate cyclohydrolase: CJ229_004185, folD.
Step 4: 10-Formyltetrahydrofolate => Tetrahydrofolate. Tetrahydrofolate + Formate + ATP <=> ADP + Orthophosphate + 10-Formyltetrahydrofolate (R00943, EC 6.3.4.3). Catalysed by formate--tetrahydrofolate ligase: CJ229_002860.

Lipoic acid biosynthesis, animals and bacteria, octanoyl-ACP => dihydrolipoyl-H => dihydrolipoyl-E2 (module M00883, complete in this genome):
Step 1: Octanoyl-[acp] => [Glycine cleavage system H]-N6-octanoyl-L-lysine. Octanoyl-[acp] + Glycine cleavage system H <=> [Glycine cleavage system H]-N6-octanoyl-L-lysine + Acyl-carrier protein (R12428, EC 2.3.1.181). Catalysed by lipoyl(octanoyl) transferase: CJ229_001705.
Step 2: [Glycine cleavage system H]-N6-octanoyl-L-lysine => Dihydrolipoylprotein. [Glycine cleavage system H]-N6-octanoyl-L-lysine + [Fe-S] cluster scaffold protein carrying a [4Fe-4S]2+ cluster + 2 S-Adenosyl-L-methionine + 2 Reduced [2Fe-2S] ferredoxin + 8 H+ <=> Dihydrolipoylprotein + [Fe-S] cluster scaffold protein + 2 Hydrogen sulfide + 4 Fe2+ + 2 L-Methionine + 2 5'-Deoxyadenosine + 2 Oxidized [2Fe-2S] ferredoxin (R12424, EC 2.8.1.8). Catalysed by lipoyl synthase: lipA (CJ229_008205).
Step 3: Dihydrolipoylprotein => Enzyme N6-(dihydrolipoyl)lysine. Dihydrolipoylprotein + Lipoyl-carrier protein E2 <=> Glycine cleavage system H + Enzyme N6-(dihydrolipoyl)lysine (R12432, EC 2.3.1.204). Catalysed by lipoyl-[GcvH]:protein N-lipoyltransferase: CJ229_005245.

Heme biosynthesis, plants and bacteria, glutamate => heme (module M00121, partly present):
Step 1: L-Glutamate => L-Glutamyl-tRNA(Glu). tRNA(Glu) + L-Glutamate + ATP <=> L-Glutamyl-tRNA(Glu) + Diphosphate + AMP (R05578, EC 6.1.1.24). Catalysed by nondiscriminating glutamyl-tRNA synthetase: gltX (CJ229_005495).
Step 2: L-Glutamyl-tRNA(Glu) => (S)-4-Amino-5-oxopentanoate. Reaction R04109 (hemA), as in step 1 of module M00926.
Step 3: (S)-4-Amino-5-oxopentanoate => 5-Aminolevulinate. Reaction R02272 (hemL, CJ229_003750), as in step 2 of module M00926.
Step 4: 5-Aminolevulinate => Porphobilinogen. Reaction R00036 (hemB), as in step 3 of module M00926.
Step 5: Porphobilinogen => Hydroxymethylbilane. Reaction R00084 (hemC), as in step 4 of module M00926.
Step 6: Hydroxymethylbilane => Uroporphyrinogen III. Reaction R03165 (CJ229_002400), as in step 5 of module M00926.
Step 7: Uroporphyrinogen III => Coproporphyrinogen III. Reaction R03197 (hemE), as in step 6 of module M00926.
Step 8: Coproporphyrinogen III => Protoporphyrinogen IX. Reaction R03220 or R06895. No gene is listed for this step.
Step 9: Protoporphyrinogen IX => Protoporphyrin. Protoporphyrinogen IX + 3 Oxygen <=> Protoporphyrin + 3 Hydrogen peroxide (R03222, EC 1.3.3.4). Catalysed by protoporphyrinogen/coproporphyrinogen III oxidase: hemG.
Step 10: Protoporphyrin => Heme. Protoporphyrin + Fe2+ <=> Heme + 2 H+ (R00310, EC 4.98.1.1). Catalysed by protoporphyrin/coproporphyrin ferrochelatase: hemH.

Pimeloyl-ACP biosynthesis, BioC-BioH pathway, malonyl-ACP => pimeloyl-ACP (module M00572, partly present):
Step 1: Malonyl-[acyl-carrier protein] => Malonyl-[acp] methyl ester. Reaction R09543. No gene is listed for this step.
Step 2: Malonyl-[acp] methyl ester => 3-Ketoglutaryl-[acp] methyl ester. Malonyl-[acp] methyl ester + Malonyl-[acyl-carrier protein] <=> 3-Ketoglutaryl-[acp] methyl ester + CO2 + Acyl-carrier protein (R10115, EC 2.3.1.179). Catalysed by 3-oxoacyl-[acyl-carrier-protein] synthase II: fabF (CJ229_008465).
Step 3: 3-Ketoglutaryl-[acp] methyl ester => 3-Hydroxyglutaryl-[acp] methyl ester. 3-Ketoglutaryl-[acp] methyl ester + NADPH + H+ <=> 3-Hydroxyglutaryl-[acp] methyl ester + NADP+ (R10116, EC 1.1.1.100). Catalysed by 3-oxoacyl-[acyl-carrier protein] reductase: fabG (CJ229_000455), CJ229_000840, CJ229_006055.
Step 4: 3-Hydroxyglutaryl-[acp] methyl ester => Enoylglutaryl-[acp] methyl ester. 3-Hydroxyglutaryl-[acp] methyl ester <=> Enoylglutaryl-[acp] methyl ester + H2O (R10117, EC 4.2.1.59). Catalysed by 3-hydroxyacyl-[acyl-carrier-protein] dehydratase: fabZ (CJ229_004625).
Step 5: Enoylglutaryl-[acp] methyl ester => Glutaryl-[acp] methyl ester. Enoylglutaryl-[acp] methyl ester + NADPH + H+ <=> Glutaryl-[acp] methyl ester + NADP+ (R10118, EC 1.3.1.10). Catalysed by enoyl-[acyl-carrier protein] reductase I: fabI (CJ229_008535).
Step 6: Glutaryl-[acp] methyl ester => 3-Ketopimeloyl-[acp] methyl ester. Glutaryl-[acp] methyl ester + Malonyl-[acyl-carrier protein] <=> 3-Ketopimeloyl-[acp] methyl ester + CO2 + Acyl-carrier protein (R10119, EC 2.3.1.179). Catalysed by 3-oxoacyl-[acyl-carrier-protein] synthase II: fabF.
Step 7: 3-Ketopimeloyl-[acp] methyl ester => 3-Hydroxypimeloyl-[acp] methyl ester. 3-Ketopimeloyl-[acp] methyl ester + NADPH + H+ <=> 3-Hydroxypimeloyl-[acp] methyl ester + NADP+ (R10120, EC 1.1.1.100). Catalysed by 3-oxoacyl-[acyl-carrier protein] reductase: fabG, CJ229_000840, CJ229_006055.
Step 8: 3-Hydroxypimeloyl-[acp] methyl ester => Enoylpimeloyl-[acp] methyl ester. 3-Hydroxypimeloyl-[acp] methyl ester <=> Enoylpimeloyl-[acp] methyl ester + H2O (R10121, EC 4.2.1.59). Catalysed by 3-hydroxyacyl-[acyl-carrier-protein] dehydratase: fabZ.
Step 9: Enoylpimeloyl-[acp] methyl ester => Pimeloyl-[acyl-carrier protein] methyl ester. Enoylpimeloyl-[acp] methyl ester + NADPH + H+ <=> Pimeloyl-[acyl-carrier protein] methyl ester + NADP+ (R10122, EC 1.3.1.10). Catalysed by enoyl-[acyl-carrier protein] reductase I: fabI.
Step 10: Pimeloyl-[acyl-carrier protein] methyl ester => Pimeloyl-[acyl-carrier protein]. Reaction R09725. No gene is listed for this step.

De novo pyrimidine biosynthesis, glutamine (+ PRPP) => UMP (module M00051, partly present):
Step 1: L-Glutamine => Carbamoyl phosphate. Reaction R00575. No gene is listed for this step.
Step 2: Carbamoyl phosphate => N-Carbamoyl-L-aspartate. Carbamoyl phosphate + L-Aspartate <=> Orthophosphate + N-Carbamoyl-L-aspartate (R01397, EC 2.1.3.2). Catalysed by aspartate carbamoyltransferase catalytic subunit: CJ229_000295.
Step 3: N-Carbamoyl-L-aspartate => (S)-Dihydroorotate. (S)-Dihydroorotate + H2O <=> N-Carbamoyl-L-aspartate (R01993, EC 3.5.2.3). Catalysed by dihydroorotase: CJ229_000300.
Step 4: (S)-Dihydroorotate => Orotate. (S)-Dihydroorotate + NAD+ <=> Orotate + H+ + NADH (R01869, EC 1.3.1.14). Catalysed by dihydroorotate dehydrogenase electron transfer subunit: CJ229_000305; dihydroorotate dehydrogenase (NAD+) catalytic subunit: CJ229_000310.
Step 5: Orotate + 5-Phospho-alpha-D-ribose 1-diphosphate => Orotidine 5'-phosphate. Orotidine 5'-phosphate + Diphosphate <=> Orotate + 5-Phospho-alpha-D-ribose 1-diphosphate (R01870, EC 2.4.2.10). Catalysed by orotate phosphoribosyltransferase: pyrE (CJ229_000320).
Step 6: Orotidine 5'-phosphate => UMP. Orotidine 5'-phosphate <=> UMP + CO2 (R00965, EC 4.1.1.23). Catalysed by orotidine-5'-phosphate decarboxylase: pyrF (CJ229_000315).

NAD biosynthesis, aspartate => quinolinate => NAD (module M00115, partly present):
Step 1: L-Aspartate => Iminoaspartate. L-Aspartate + NAD+ <=> Iminoaspartate + NADH + H+ (R07410, EC 1.4.1.21). Catalysed by aspartate dehydrogenase: nadX (CJ229_006095). Alternatively: L-Aspartate + NADP+ <=> Iminoaspartate + NADPH + H+ (R07407, EC 1.4.1.21). Catalysed by aspartate dehydrogenase: nadX.
Step 2: Iminoaspartate => Quinolinate. Reaction R04292. No gene is listed for this step.
Step 3: Quinolinate => Nicotinate D-ribonucleotide. Reaction R03348. No gene is listed for this step.
Step 4: Nicotinate D-ribonucleotide => Deamino-NAD+. ATP + Nicotinate D-ribonucleotide <=> Diphosphate + Deamino-NAD+ (R03005, EC 2.7.7.18). Catalysed by nicotinate-nucleotide adenylyltransferase: nadD (CJ229_001350).
Step 5: Deamino-NAD+ => NAD+. ATP + Deamino-NAD+ + Ammonia <=> AMP + Diphosphate + NAD+ (R00189, EC 6.3.1.5). Catalysed by NAD+ synthase: nadE (CJ229_004140).

Further reactions:
- 5-Amino-6-(5'-phospho-D-ribitylamino)uracil => 5-Amino-6-(1-D-ribitylamino)uracil. 5-Amino-6-(5'-phospho-D-ribitylamino)uracil + H2O <=> 5-Amino-6-(1-D-ribitylamino)uracil + Orthophosphate (R07280, EC 3.1.3.104). Catalysed by 5-amino-6-(5-phospho-D-ribitylamino)uracil phosphatase: CJ229_008395.
- Riboflavin => FMN. ATP + Riboflavin <=> ADP + FMN (R00549, EC 2.7.1.26). Catalysed by riboflavin kinase / FMN adenylyltransferase: ribF (CJ229_000805).
- FMN => FAD. ATP + FMN <=> Diphosphate + FAD (R00161, EC 2.7.7.2). Catalysed by riboflavin kinase / FMN adenylyltransferase: ribF.
- Adenylyl-[sulfur-carrier protein] => Thiocarboxy-[sulfur-carrier protein]. [Enzyme]-S-sulfanylcysteine + Adenylyl-[sulfur-carrier protein] + Reduced acceptor <=> AMP + Thiocarboxy-[sulfur-carrier protein] + [Enzyme]-cysteine + Acceptor (R07461, EC 2.8.1.4). Catalysed by tRNA uracil 4-sulfurtransferase: thiI (CJ229_002725).
- 4-Amino-2-methyl-5-(phosphooxymethyl)pyrimidine => 4-Amino-5-hydroxymethyl-2-methylpyrimidine diphosphate. ATP + 4-Amino-2-methyl-5-(phosphooxymethyl)pyrimidine <=> ADP + 4-Amino-5-hydroxymethyl-2-methylpyrimidine diphosphate (R04509, EC 2.7.4.7). Catalysed by hydroxymethylpyrimidine/phosphomethylpyrimidine kinase: thiD (CJ229_004610), thiD (CJ229_007185).
- 4-Amino-5-hydroxymethyl-2-methylpyrimidine diphosphate + 2-(2-Carboxy-4-methylthiazol-5-yl)ethyl phosphate => Thiamin monophosphate. 4-Amino-5-hydroxymethyl-2-methylpyrimidine diphosphate + 2-(2-Carboxy-4-methylthiazol-5-yl)ethyl phosphate <=> Thiamin monophosphate + Diphosphate + CO2 (R10712, EC 2.5.1.3). Catalysed by thiamine-phosphate pyrophosphorylase: thiE (CJ229_007180).
- 2-Methoxy-6-all-trans-polyprenyl-1,4-benzoquinol => 5-Methoxy-2-methyl-3-(all-trans-polyprenyl)benzene-1,4-diol. S-Adenosyl-L-methionine + 2-Methoxy-6-all-trans-polyprenyl-1,4-benzoquinol <=> S-Adenosyl-L-homocysteine + 5-Methoxy-2-methyl-3-(all-trans-polyprenyl)benzene-1,4-diol (R09737, EC 2.1.1.201). Catalysed by demethylmenaquinone methyltransferase / 2-methoxy-6-polyprenyl-1,4-benzoquinol methylase: CJ229_001955.
- 7,8-Dihydroneopterin => 6-(Hydroxymethyl)-7,8-dihydropterin. 7,8-Dihydroneopterin <=> Glycolaldehyde + 6-(Hydroxymethyl)-7,8-dihydropterin (R03504, EC 4.1.2.25). Catalysed by 7,8-dihydroneopterin aldolase/epimerase/oxygenase: folB (CJ229_005590).
- 6-(Hydroxymethyl)-7,8-dihydropterin => Dihydropteroate. 6-(Hydroxymethyl)-7,8-dihydropterin + 4-Aminobenzoate <=> Dihydropteroate + H2O (R03066, EC 2.5.1.15). Catalysed by dihydropteroate synthase: folP (CJ229_005595).
- 6-Hydroxymethyl-7,8-dihydropterin diphosphate => Dihydropteroate. 6-Hydroxymethyl-7,8-dihydropterin diphosphate + 4-Aminobenzoate <=> Diphosphate + Dihydropteroate (R03067, EC 2.5.1.15). Catalysed by dihydropteroate synthase: folP.
- Dihydropteroate => Dihydrofolate. ATP + Dihydropteroate + L-Glutamate <=> ADP + Orthophosphate + Dihydrofolate (R02237, EC 6.3.2.12, 6.3.2.17). Catalysed by dihydrofolate synthase / folylpolyglutamate synthase: CJ229_002375.
- Dihydrofolate <=> Tetrahydrofolate. Tetrahydrofolate + NAD+ <=> Dihydrofolate + NADH + H+ (R00936, EC 1.5.1.3). Catalysed by dihydrofolate reductase: CJ229_001110, CJ229_002130.
- Dihydrofolate <=> Tetrahydrofolate. Tetrahydrofolate + NADP+ <=> Dihydrofolate + NADPH + H+ (R00939, EC 1.5.1.3). Catalysed by dihydrofolate reductase: CJ229_001110, CJ229_002130.
- 2-Oxo-3-hydroxy-4-phosphobutanoate <=> O-Phospho-4-hydroxy-L-threonine. O-Phospho-4-hydroxy-L-threonine + 2-Oxoglutarate <=> 2-Oxo-3-hydroxy-4-phosphobutanoate + L-Glutamate (R05085, EC 2.6.1.52). Catalysed by phosphoserine aminotransferase: serC (CJ229_006415).
- Thiamine => Thiamin diphosphate. ATP + Thiamine <=> AMP + Thiamin diphosphate (R00619, EC 2.7.6.2). Catalysed by thiamine pyrophosphokinase: CJ229_000390.
- 3-Aminopropanal => beta-Alanine. 3-Aminopropanal + NAD+ + H2O <=> beta-Alanine + NADH + H+ (R00904, EC 1.2.1.3). Catalysed by aldehyde dehydrogenase (NAD+): CJ229_002700, CJ229_007200.
- [Lipoyl-carrier protein E2]-N6-octanoyl-L-lysine => Enzyme N6-(dihydrolipoyl)lysine. [Lipoyl-carrier protein E2]-N6-octanoyl-L-lysine + [Fe-S] cluster scaffold protein carrying a [4Fe-4S]2+ cluster + 2 S-Adenosyl-L-methionine + 2 Reduced [2Fe-2S] ferredoxin + 8 H+ <=> Enzyme N6-(dihydrolipoyl)lysine + [Fe-S] cluster scaffold protein + 2 Hydrogen sulfide + 4 Fe2+ + 2 L-Methionine + 2 5'-Deoxyadenosine + 2 Oxidized [2Fe-2S] ferredoxin (R12423, EC 2.8.1.8). Catalysed by lipoyl synthase: lipA.
- D-Ribose 5-phosphate + D-Glyceraldehyde 3-phosphate + L-Glutamine => Pyridoxal phosphate. D-Ribose 5-phosphate + D-Glyceraldehyde 3-phosphate + L-Glutamine <=> Pyridoxal phosphate + L-Glutamate + 3 H2O + Orthophosphate (R10089, EC 4.3.3.6). Catalysed by pyridoxal 5'-phosphate synthase pdxS subunit: pdxS (CJ229_004880).
- Chorismate => 4-Amino-4-deoxychorismate. Chorismate + L-Glutamine <=> 4-Amino-4-deoxychorismate + L-Glutamate (R01716, EC 2.6.1.85). Catalysed by para-aminobenzoate synthetase component II: CJ229_007595; para-aminobenzoate synthetase component I: pabB (CJ229_007600).
- 4-Amino-4-deoxychorismate => 4-Aminobenzoate. 4-Amino-4-deoxychorismate <=> 4-Aminobenzoate + Pyruvate (R05553, EC 4.1.3.38). Catalysed by 4-amino-4-deoxychorismate lyase: CJ229_007605.
- Heme => Heme O. Heme + H2O + trans,trans-Farnesyl diphosphate <=> Heme O + Diphosphate (R07411, EC 2.5.1.141). Catalysed by heme o synthase: cyoE (CJ229_000115).
- GTP => 7,8-Dihydroneopterin 3'-triphosphate. GTP + H2O <=> 7,8-Dihydroneopterin 3'-triphosphate + Formate (R00424, EC 3.5.4.16). Catalysed by GTP cyclohydrolase IB: folE2 (CJ229_005295).
- 7,8-Dihydroneopterin 3'-triphosphate => 6-Pyruvoyltetrahydropterin. 7,8-Dihydroneopterin 3'-triphosphate <=> 6-Pyruvoyltetrahydropterin + Triphosphate (R04286, EC 4.2.3.12). Catalysed by 6-pyruvoyltetrahydropterin/6-carboxytetrahydropterin synthase: queD (CJ229_003190).
- 4-Methyl-5-(2-phosphooxyethyl)thiazole + 4-Amino-5-hydroxymethyl-2-methylpyrimidine diphosphate => Thiamin monophosphate. 4-Amino-5-hydroxymethyl-2-methylpyrimidine diphosphate + 4-Methyl-5-(2-phosphooxyethyl)thiazole <=> Diphosphate + Thiamin monophosphate (R03223, EC 2.5.1.3). Catalysed by thiamine-phosphate pyrophosphorylase: thiE.
- NAD+ => NADP+. ATP + NAD+ <=> ADP + NADP+ (R00104, EC 2.7.1.23). Catalysed by NAD+ kinase: CJ229_008525.
- Dihydrofolate <=> Folate. Dihydrofolate + NAD+ <=> Folate + NADH + H+ (R02235, EC 1.5.1.3). Catalysed by dihydrofolate reductase: CJ229_001110, CJ229_002130.
- Folate => Tetrahydrofolate. Tetrahydrofolate + 2 NAD+ <=> Folate + 2 NADH + 2 H+ (R00937, EC 1.5.1.3). Catalysed by dihydrofolate reductase: CJ229_001110, CJ229_002130.
- Tetrahydrofolate <=> THF-L-glutamate. ATP + Tetrahydrofolate + L-Glutamate <=> ADP + Orthophosphate + THF-L-glutamate (R00942, EC 6.3.2.17). Catalysed by dihydrofolate synthase / folylpolyglutamate synthase: CJ229_002375.
- Folate => Tetrahydrofolate. Tetrahydrofolate + 2 NADP+ <=> Folate + 2 NADPH + 2 H+ (R00940, EC 1.5.1.3). Catalysed by dihydrofolate reductase: CJ229_001110, CJ229_002130.
- Dihydrofolate <=> Folate. Dihydrofolate + NADP+ <=> Folate + NADPH + H+ (R02236, EC 1.5.1.3). Catalysed by dihydrofolate reductase: CJ229_001110, CJ229_002130.
- UDP-glucuronate <=> UDP-D-galacturonate (R01385, EC 5.1.3.6). Catalysed by UDP-glucuronate 4-epimerase: CJ229_005125.
- Thiamine => 5-(2-Hydroxyethyl)-4-methylthiazole + 4-Amino-5-hydroxymethyl-2-methylpyrimidine. Thiamine + H2O <=> 4-Amino-5-hydroxymethyl-2-methylpyrimidine + 5-(2-Hydroxyethyl)-4-methylthiazole + H+ (R02133, EC 3.5.99.2). Catalysed by thiaminase (transcriptional activator TenA): tenA (CJ229_002270).
- 4-Amino-5-hydroxymethyl-2-methylpyrimidine => 4-Amino-2-methyl-5-(phosphooxymethyl)pyrimidine. ATP + 4-Amino-5-hydroxymethyl-2-methylpyrimidine <=> ADP + 4-Amino-2-methyl-5-(phosphooxymethyl)pyrimidine (R03471, EC 2.7.1.49). Catalysed by hydroxymethylpyrimidine/phosphomethylpyrimidine kinase: thiD.
- 5-(2-Hydroxyethyl)-4-methylthiazole => 4-Methyl-5-(2-phosphooxyethyl)thiazole. ATP + 5-(2-Hydroxyethyl)-4-methylthiazole <=> ADP + 4-Methyl-5-(2-phosphooxyethyl)thiazole (R04448, EC 2.7.1.50). Catalysed by hydroxyethylthiazole kinase: CJ229_007175.
- Enzyme N6-(dihydrolipoyl)lysine <=> Enzyme N6-(lipoyl)lysine. Enzyme N6-(dihydrolipoyl)lysine + NAD+ <=> Enzyme N6-(lipoyl)lysine + NADH + H+ (R07618, EC 1.8.1.4). Catalysed by dihydrolipoyl dehydrogenase: lpdA (CJ229_000055), lpdA (CJ229_001790).
- Pyridoxal <=> Pyridoxal phosphate. ATP + Pyridoxal <=> ADP + Pyridoxal phosphate (R00174, EC 2.7.1.35). Catalysed by pyridoxine kinase: thiD (CJ229_005280).
- L-Methionine => S-Adenosyl-L-methionine. Orthophosphate + Diphosphate + S-Adenosyl-L-methionine <=> ATP + L-Methionine + H2O (R00177, EC 2.5.1.6). Catalysed by S-adenosylmethionine synthetase: metK (CJ229_003025).
- Nicotinate => Nicotinate D-ribonucleotide. Nicotinate D-ribonucleotide + Diphosphate + ADP + Orthophosphate <=> Nicotinate + 5-Phospho-alpha-D-ribose 1-diphosphate + ATP + H2O + H+ (R01724, EC 6.3.4.21). Catalysed by nicotinate phosphoribosyltransferase: CJ229_004145.
- Pyridoxine <=> Pyridoxine phosphate. ATP + Pyridoxine <=> ADP + Pyridoxine phosphate (R01909, EC 2.7.1.35). Catalysed by pyridoxine kinase: thiD.
- L-Cysteine => [Enzyme]-S-sulfanylcysteine. [Enzyme]-cysteine + L-Cysteine <=> [Enzyme]-S-sulfanylcysteine + L-Alanine (R07460, EC 2.8.1.7). Catalysed by cysteine desulfurase: CJ229_001270, CJ229_002730.
- Octanoic acid => [Lipoyl-carrier protein E2]-N6-octanoyl-L-lysine. ATP + Octanoic acid + Lipoyl-carrier protein E2 <=> [Lipoyl-carrier protein E2]-N6-octanoyl-L-lysine + AMP + Diphosphate (R12429, EC 6.3.1.20). Catalysed by lipoate---protein ligase: CJ229_003370, CJ229_004815.
- 7,8-Dihydrobiopterin => Tetrahydrobiopterin. Tetrahydrobiopterin + NADP+ <=> 7,8-Dihydrobiopterin + NADPH + H+ (R11765, EC 1.5.1.3). Catalysed by dihydrofolate reductase: CJ229_001110, CJ229_002130.
- THF-polyglutamate <=> THF-polyglutamate. ATP + THF-polyglutamate(n) + L-Glutamate <=> ADP + Orthophosphate + THF-polyglutamate(n+1) (R04241, EC 6.3.2.17). Catalysed by dihydrofolate synthase / folylpolyglutamate synthase: CJ229_002375.

Other genes on the map:
- folK (CJ229_005585): 2-amino-4-hydroxy-6-hydroxymethyldihydropteridine diphosphokinase [K00950; EC 2.7.6.3]

Modules complete in this genome:
- Adenine ribonucleotide biosynthesis, IMP => ADP,ATP (M00049)
- Pyrimidine ribonucleotide biosynthesis, UMP => UDP/UTP,CDP/CTP (M00052)
- C1-unit interconversion, prokaryotes (M00140)
- Menaquinone biosynthesis, chorismate (+ polyprenyl-PP) => menaquinol (M00116)
- Coenzyme A biosynthesis, pantothenate => CoA (M00120)
- Lipoic acid biosynthesis, animals and bacteria, octanoyl-ACP => dihydrolipoyl-H => dihydrolipoyl-E2 (M00883)
- Molybdenum cofactor biosynthesis, GTP => molybdenum cofactor (M00880)
- Heme biosynthesis, bacteria, glutamyl-tRNA => coproporphyrin III => heme (M00926)
